Carbon metabolism - Staphylococcus ursi
KEGG pathway surs01200
Organism: Staphylococcus ursi (Prokaryotes > Bacteria > Bacilli > Staphylococcus)
Projected from a reference pathway through KEGG orthologs, so not all of it need apply to this organism.
Only part of this genome's gene assignments is listed here.
Class: Pathway map

[Cysteine biosynthesis, serine => cysteine (module M00021, complete in this genome)]
1) L-Serine => O-Acetyl-L-serine. L-Serine + Acetyl-CoA <=> O-Acetyl-L-serine + CoA (R00586, EC 2.3.1.30). Catalysed by serine O-acetyltransferase: cysE (GZH82_12630).
2) O-Acetyl-L-serine + Hydrogen sulfide => L-Cysteine. O-Acetyl-L-serine + Hydrogen sulfide <=> L-Cysteine + Acetate (R00897, EC 2.5.1.47). Catalysed by cysteine synthase: cysK (GZH82_12815).

[Formaldehyde assimilation, ribulose monophosphate pathway (module M00345, complete in this genome)]
1) D-Ribulose 5-phosphate + Formaldehyde <=> D-arabino-Hex-3-ulose 6-phosphate (R05338, EC 4.1.2.43). Catalysed by 3-hexulose-6-phosphate synthase: hxlA (GZH82_12080).
2) D-arabino-Hex-3-ulose 6-phosphate <=> D-Fructose 6-phosphate. Reaction R05339.
3) D-Fructose 6-phosphate => D-Fructose 1,6-bisphosphate. ATP + D-Fructose 6-phosphate <=> ADP + D-Fructose 1,6-bisphosphate (R00756, EC 2.7.1.11). Catalysed by 6-phosphofructokinase 1: pfkA (GZH82_06475).
4) D-Fructose 1,6-bisphosphate <=> D-Glyceraldehyde 3-phosphate. Reaction R01068.

[Glycine cleavage system (module M00621, partly present)]
1) Glycine + Lipoylprotein => [Protein]-S8-aminomethyldihydrolipoyllysine + CO2. Reaction R03425.
2) [Protein]-S8-aminomethyldihydrolipoyllysine + Tetrahydrofolate <=> Dihydrolipoylprotein + 5,10-Methylenetetrahydrofolate + Ammonia (R04125, EC 2.1.2.10). Catalysed by glycine cleavage system T protein (aminomethyltransferase): gcvT (GZH82_07275).
3) Dihydrolipoylprotein => Lipoylprotein. Dihydrolipoylprotein + NAD+ <=> Lipoylprotein + NADH + H+ (R03815, EC 1.8.1.4). Catalysed by dihydrolipoyl dehydrogenase: lpdA (GZH82_04015).
4) From the substrate of step 2: Glycine + Tetrahydrofolate => Ammonia + 5,10-Methylenetetrahydrofolate. Glycine + Tetrahydrofolate + NAD+ <=> 5,10-Methylenetetrahydrofolate + Ammonia + CO2 + NADH + H+ (R01221, EC 1.4.1.27). Catalysed by dihydrolipoyl dehydrogenase: lpdA; glycine cleavage system T protein (aminomethyltransferase): gcvT; glycine cleavage system H protein: gcvH (GZH82_10775).

[Pentose phosphate pathway, oxidative phase, glucose-6P => ribulose-5P (module M00006, partly present)]
1) beta-D-Glucose 6-phosphate => D-Glucono-1,5-lactone 6-phosphate. Reaction R02736 or R10907.
2) D-Glucono-1,5-lactone 6-phosphate => 6-Phospho-D-gluconate. Reaction R02035.
3) 6-Phospho-D-gluconate => D-Ribulose 5-phosphate. 6-Phospho-D-gluconate + NADP+ <=> D-Ribulose 5-phosphate + CO2 + NADPH + H+ (R01528, EC 1.1.1.44). Catalysed by 6-phosphogluconate dehydrogenase: gndA (GZH82_07420). Alternatively: 6-Phospho-D-gluconate + NAD+ <=> D-Ribulose 5-phosphate + CO2 + NADH + H+ (R10221, EC 1.1.1.343). Catalysed by 6-phosphogluconate dehydrogenase: gndA.

[Further reactions]
- Acetyl-CoA => Malonyl-CoA. ATP + Acetyl-CoA + HCO3- <=> ADP + Orthophosphate + Malonyl-CoA (R00742, EC 6.4.1.2). Catalysed by acetyl-CoA carboxylase, biotin carboxylase subunit: accC (GZH82_07325).
- Succinate <=> Fumarate. Quinone + Succinate <=> Hydroquinone + Fumarate (R02164, EC 1.3.5.1). Catalysed by succinate dehydrogenase iron-sulfur subunit: sdhB (GZH82_04250).
- Fumarate <=> (S)-Malate. (S)-Malate <=> Fumarate + H2O (R01082, EC 4.2.1.2). Catalysed by fumarate hydratase, class II: fumC (GZH82_05275).
- Succinate <=> Succinyl-CoA. ATP + Succinate + CoA <=> ADP + Orthophosphate + Succinyl-CoA (R00405, EC 6.2.1.5). Catalysed by succinyl-CoA synthetase alpha subunit: sucD (GZH82_08600); succinyl-CoA synthetase beta subunit: sucC (GZH82_08605).
- 3-Phospho-D-glyceroyl phosphate <=> D-Glyceraldehyde 3-phosphate. D-Glyceraldehyde 3-phosphate + Orthophosphate + NAD+ <=> 3-Phospho-D-glyceroyl phosphate + NADH + H+ (R01061, EC 1.2.1.12). Catalysed by glyceraldehyde 3-phosphate dehydrogenase (phosphorylating): gap (GZH82_10900).
- 2-Oxoglutarate <=> Isocitrate. Isocitrate + NADP+ <=> 2-Oxoglutarate + CO2 + NADPH + H+ (R00267, EC 1.1.1.42). Catalysed by isocitrate dehydrogenase: icd (GZH82_06490).
- Phosphoenolpyruvate => Pyruvate. ATP + Pyruvate <=> ADP + Phosphoenolpyruvate (R00200, EC 2.7.1.40). Catalysed by pyruvate kinase: pyk (GZH82_06480).
- Acetate => Acetyl-CoA. ATP + Acetate + CoA <=> AMP + Diphosphate + Acetyl-CoA (R00235, EC 6.2.1.1). Catalysed by acetyl-CoA synthetase: acsA (GZH82_06275).
- 10-Formyltetrahydrofolate => 5,10-Methenyltetrahydrofolate. 5,10-Methenyltetrahydrofolate + H2O <=> 10-Formyltetrahydrofolate + H+ (R01655, EC 3.5.4.9). Catalysed by methylenetetrahydrofolate dehydrogenase (NADP+) / methenyltetrahydrofolate cyclohydrolase: folD (GZH82_03850).
- 5,10-Methenyltetrahydrofolate => 5,10-Methylenetetrahydrofolate. 5,10-Methylenetetrahydrofolate + NADP+ <=> 5,10-Methenyltetrahydrofolate + NADPH (R01220, EC 1.5.1.5). Catalysed by methylenetetrahydrofolate dehydrogenase (NADP+) / methenyltetrahydrofolate cyclohydrolase: folD.
- Pyruvate => Acetyl-CoA. Pyruvate + CoA + NAD+ <=> Acetyl-CoA + CO2 + NADH + H+ (R00209, EC 1.2.1.104). Catalysed by dihydrolipoyl dehydrogenase: lpdA.
- 2-Oxoglutarate => Succinyl-CoA. 2-Oxoglutarate + CoA + NAD+ <=> Succinyl-CoA + CO2 + NADH + H+ (R08549, EC 1.2.1.105). Catalysed by dihydrolipoyl dehydrogenase: lpdA.
- L-Serine => Ammonia + Pyruvate. L-Serine <=> Pyruvate + Ammonia (R00220, EC 4.3.1.19). Catalysed by threonine dehydratase: tdcB (GZH82_00295), ilvA (GZH82_09030).

[Modules complete in this genome]
- Cysteine biosynthesis, serine => cysteine (M00021)
- Formaldehyde assimilation, ribulose monophosphate pathway (M00345)
- Citrate cycle, first carbon oxidation, oxaloacetate => 2-oxoglutarate (M00010)
